Aminobenzoate degradation in Proteus mirabilis WGLW6
Subsystem of AGORA2 Proteus mirabilis WGLW6, a genome-scale metabolic model of Proteus mirabilis WGLW6, version 2.01. It holds 4 reactions and 9 genes.
Reactions are grouped by the subsystem they have in other AGORA2 strains.

reaction | equation | compartment | EC | gene rule | PMID
4 hydroxybenzoate carboxy lyase phenol forming | 4-hydroxybenzoate + H+ ⇌ CO2 + Phenol | cytoplasm | - | HMPREF1311_RS16950 or WP_004246309.1 | -
Aryl dialkyl phosphate hydrolase | Aryl dialkyl phosphate + H2O ⇌ Dialkyl phosphate + H+ + Phenol | cytoplasm | - | HMPREF1311_RS18325 or WP_004249806.1 | -
4-Nitrophenyl phosphate phosphohydrolase | 4-nitrophenyl phosphate(2-) + H2O → H+ + phosphate + 4-Hydroxynitrobenzene, p-Nitrophenol | cytoplasm | 3.1.3.1, 3.1.3.2, 3.1.3.41 | HMPREF1311_RS14955 or WP_004247952.1 or HMPREF1311_RS12560 or WP_004249299.1 | -
ATP:anthranilate N-adenylyltransferase | anthranilate + ATP ⇌ N-Adenylylanthranilate + Diphosphate | cytoplasm | - | HMPREF1311_RS16040 | -